One subsystem of Path2Models BMID000000141154, a genome-scale metabolic model of Haemophilus parainfluenzae (strain T3T1): 1 reaction and 1 gene.
The model assigns no subsystems; reactions are grouped by the KEGG pathway of their KEGG reaction, so a group may be only a fragment of its pathway. Arrows are two-way because the pipeline did not curate directions.

1. Phenylacetaldehyde:NAD+ oxidoreductase, EC 1.2.1.39, 1.2.1.5
   H2O + phenylacetaldehyde + NAD(+) <=> 2 H(+) + NADH(2-) + phenylacetate  (intracellular)
   Genes: MetaCyc_GH07_967_MONOMER

Subsystem: Styrene degradation